One subsystem of output_orthofinder_from_ec042 (PaulineGHG/aucomana), a genome-scale metabolic model of an organism or community that the file does not name: 8 reactions and 13 genes.

1. 2-oxoglutarate dehydrogenase complex
   2-oxoglutarate + CoA + NAD+ → succinyl-CoA + CO2 + NADH  (cytosol)
   Genes: UTI89_C0721

2. succinyl-CoA synthetase beta chain
   succinate + CoA + ATP ⇌ succinyl-CoA + ADP + phosphate  (cytosol)
   Genes: UTI89_C0723

3. fumarate hydratase class I, anaerobic
   (S)-malate ⇌ H2O + fumarate  (cytosol)
   Genes: (UTI89_C1799) or (UTI89_C1800) or (UTI89_C4715)

4. fumarate reductase
   an electron-transfer quinone + succinate ⇌ an electron-transfer quinol + fumarate  (cytosol)
   Genes: (UTI89_C4753) or (UTI89_C4754)

5. NAD-dependent malic enzyme
   (S)-malate + NAD+ ⇌ oxaloacetate + NADH + H+  (cytosol)
   Genes: (UTI89_C3667) or (UTI89_C1697)

6. citrate synthase
   acetyl-CoA + H2O + oxaloacetate → citrate + CoA + H+  (cytosol)
   Genes: UTI89_C0715

7. aconitate hydratase 1 (citrate hydro-lyase 1)
   citrate ⇌ cis-aconitate + H2O  (cytosol)
   Genes: (UTI89_C0769) or (UTI89_C1547) or (UTI89_C0131)

8. cis-aconitate hydratase
   cis-aconitate + H2O ⇌ D-threo-isocitrate  (cytosol)
   Genes: (UTI89_C0769) or (UTI89_C1547) or (UTI89_C0131)

Genes: UTI89_C0721, UTI89_C0769, UTI89_C1547, UTI89_C0131, UTI89_C0715, UTI89_C1799, UTI89_C1800, UTI89_C4715, UTI89_C3667, UTI89_C1697, UTI89_C4753, UTI89_C4754, UTI89_C0723

Subsystem: TCA cycle II (plants and fungi)